seed:Methionine Biosynthesis/Homoserine to Homocysteine using Sulfhydrylation in Pseudomonas putida KT2440
Subsystem of Pseudomonas putida KT2440 merged with RP_model_1_4 (brsynth/rptools), a genome-scale metabolic model of Pseudomonas putida KT2440. It holds 10 reactions and 11 genes.

1. R5F46211E, EC 2.3.1.30
   CoA + O-acetyl-L-serine ⇌ acetyl-CoA + L-serine  (cytoplasm)
   Genes: Q88PL0_PSEPK

2. R872A45AB, EC 2.3.1.31
   CoA + O-acetyl-L-homoserine ⇌ acetyl-CoA + L-homoserine  (cytoplasm)
   Genes: METX_PSEPK and Q88CT2_PSEPK

3. RE3CAD578, EC 2.7.1.39
   ATP + L-homoserine → H(+) + O-phosphonato-L-homoserine(2-) + ADP  (cytoplasm)
   Genes: Q88RK8_PSEPK

4. R8261C1C5, EC 2.5.1.-, 2.5.1.48
   homocysteine zwitterion + succinate ⇌ O-succinyl-L-homoserine + hydrogen sulfide  (cytoplasm)
   Genes: Q88E72_PSEPK or Q88Q39_PSEPK

5. RFF976BE2, EC 2.5.1.48, 4.2.99.9
   H(+) + NH4(+) + 2-oxobutanoate + succinate ⇌ H2O + O-succinyl-L-homoserine  (cytoplasm)
   Genes: Q88E72_PSEPK or Q88Q39_PSEPK

6. RA0B9C5E6, EC 2.5.1.47, 2.5.1.65
   O-acetyl-L-serine + hydrogen sulfide → acetate + L-cysteine  (cytoplasm)
   Genes: Q88E95_PSEPK or Q88MC0_PSEPK

7. RA528EB55, EC 2.5.1.49
   homocysteine zwitterion + acetate ⇌ O-acetyl-L-homoserine + hydrogen sulfide  (cytoplasm)
   Genes: Q88JW9_PSEPK

8. RB1465468, EC 2.1.1.14
   homocysteine zwitterion + 5-methyltetrahydropteroyltri-L-glutamate ⇌ tetrahydropteroyltri-L-glutamate + L-methionine  (cytoplasm)
   Genes: Q88JF1_PSEPK

9. R276A6E5E, EC 2.5.1.6
   H2O + ATP + L-methionine → diphosphate + S-adenosyl-L-methionine + phosphate  (cytoplasm)
   Genes: METK_PSEPK

10. RD072B213, EC 2.1.1.5
   homocysteine zwitterion + betaine → N,N-dimethylglycine + L-methionine  (cytoplasm)